KBase model GCF_000092985.1: Glycerophospholipid metabolism
Organism: Nocardiopsis dassonvillei subsp. dassonvillei DSM 43111
91 reactions and 22 genes.
The model file names no subsystems; reactions are grouped by the subsystem or pathway that their identifiers have in BiGG, VMH, KEGG or MetaCyc, so a group may be only a fragment of its pathway.

1. Lysophospholipase L1 (2-acylglycerophosphoethanolamine, n-C16:1) (periplasm) (rxn08807_c0), EC 3.1.1.5
   H2O + 1-Acyl-sn-glycero-3-phosphoethanolamine hexadec-9-enoyl ⇌ H+ + Glycerophosphoethanolamine + hexadecenoate  (cytosol)
   Genes: NDAS_RS07005 and NDAS_RS06355

2. Lysophospholipase L2 (2-acylglycerophosphoethanolamine, n-C12:0) (rxn08838_c0), EC 3.1.1.5
   H2O + 2-Acyl-sn-glycero-3-phosphoethanolamine dodecanoyl ⇌ H+ + Glycerophosphoethanolamine + ddca  (cytosol)
   Genes: NDAS_RS07005 and NDAS_RS06355

3. Lysophospholipase L1 (2-acylglycerophosphoethanolamine, n-C18:1) (periplasm) (rxn08809_c0), EC 3.1.1.5
   H2O + L-2-Lysophosphatidylethanolamine ⇌ H+ + Glycerophosphoethanolamine + octadecenoate  (cytosol)
   Genes: NDAS_RS07005 and NDAS_RS06355

4. Lysophospholipase L2 (2-acylglycerophosphoethanolamine, n-C16:0) (rxn08841_c0), EC 3.1.1.5
   H2O + 2-Acyl-sn-glycero-3-phosphoethanolamine (n-C16:0) ⇌ H+ + Palmitate + Glycerophosphoethanolamine  (cytosol)
   Genes: NDAS_RS07005 and NDAS_RS06355

5. Lysophospholipase L1 (2-acylglycerophosphotidate, n-C16:0) (periplasm) (rxn08799_c0), EC 3.1.1.5
   H2O + 1-hexadecanoyl-sn-glycerol 3-phosphate ⇌ 2 H+ + Glycerol-3-phosphate + Palmitate  (cytosol)
   Genes: NDAS_RS07005 and NDAS_RS06355

6. Lysophospholipase L2 (2-acylglycerophosphotidate, n-C12:0) (rxn08817_c0), EC 3.1.1.5
   H2O + 2-dodecanoyl-sn-glycerol 3-phosphate ⇌ 2 H+ + Glycerol-3-phosphate + ddca  (cytosol)
   Genes: NDAS_RS07005 and NDAS_RS06355

7. Lysophospholipase L1 (2-acylglycerophosphotidate, n-C12:0) (periplasm) (rxn08796_c0), EC 3.1.1.5
   H2O + 1-dodecanoyl-sn-glycerol 3-phosphate ⇌ H+ + Glycerol-3-phosphate + ddca  (cytosol)
   Genes: NDAS_RS07005 and NDAS_RS06355

8. Lysophospholipase L2 (2-acylglycerophosphotidate, n-C18:1) (rxn08823_c0), EC 3.1.1.5
   H2O + 2-octadec-11-enoyl-sn-glycerol 3-phosphate ⇌ 2 H+ + Glycerol-3-phosphate + octadecenoate  (cytosol)
   Genes: NDAS_RS07005 and NDAS_RS06355

9. Lysophospholipase L1 (2-acylglycerophosphotidate, n-C18:1) (periplasm) (rxn08802_c0), EC 3.1.1.5
   H2O + 1-octadec-11-enoyl-sn-glycerol 3-phosphate ⇌ 2 H+ + Glycerol-3-phosphate + octadecenoate  (cytosol)
   Genes: NDAS_RS07005 and NDAS_RS06355

10. sn-Glycerol-3-phosphate:NADP+ 2-oxidoreductase (rxn00612_c0), EC 1.1.1.94
   NADP + Glycerol-3-phosphate ⇌ NADPH + H+ + Glycerone-phosphate  (cytosol)
   Genes: NDAS_RS00980
   KEGG R00844

11. sn-Glycerol-3-phosphate:NAD+ 2-oxidoreductase (rxn00611_c0), EC 1.1.1.8, 1.1.1.94
   NAD + Glycerol-3-phosphate ⇌ NADH + H+ + Glycerone-phosphate  (cytosol)
   Genes: NDAS_RS00980
   KEGG R00842

12. sn-Glycerol-3-phosphate:(acceptor) 2-oxidoreductase (rxn00616_c0), EC 1.1.5.3, 1.1.99.5
   FAD + H+ + Glycerol-3-phosphate ⇌ Glycerone-phosphate + FADH2  (cytosol)
   Genes: NDAS_RS18075
   KEGG R00848

13. glycerol-3-phosphate acyltransferase (C18:0) (rxn08551_c0), EC 2.3.1.15
   H+ + Glycerol-3-phosphate + Octadecanoyl-ACP → ACP + 1-octadecanoyl-sn-glycerol 3-phosphate  (cytosol)
   Genes: NDAS_RS20540

14. Lysophospholipase L1 (2-acylglycerophosphotidate, n-C18:0) (periplasm) (rxn08801_c0), EC 3.1.1.5
   H2O + 1-octadecanoyl-sn-glycerol 3-phosphate ⇌ H+ + Glycerol-3-phosphate + ocdca  (cytosol)
   Genes: NDAS_RS07005 and NDAS_RS06355

15. Phosphatidylglycerol synthase (n-C16:0) (rxn09111_c0), EC 2.7.8.5
   Glycerol-3-phosphate + CDP-1,2-dihexadecanoylglycerol ⇌ CMP + Phosphatidylglycerophosphate dihexadecanoyl  (cytosol)
   Genes: NDAS_RS07305 and NDAS_RS01450 and NDAS_RS19135 and NDAS_RS04085 and NDAS_RS03245

16. Phosphatidylglycerol synthase (n-C18:1) (rxn09114_c0), EC 2.7.8.5
   Glycerol-3-phosphate + CDP-1,2-dioctadec-11-enoylglycerol ⇌ CMP + Phosphatidylglycerophosphate dioctadec-11-enoyl  (cytosol)
   Genes: NDAS_RS01450 and NDAS_RS07305 and NDAS_RS19135 and NDAS_RS04085 and NDAS_RS03245

17. Lysophospholipase L2 (2-acylglycerophosphotidate, n-C18:0) (rxn08822_c0), EC 3.1.1.5
   H2O + 2-octadecanoyl-sn-glycerol 3-phosphate ⇌ 2 H+ + Glycerol-3-phosphate + ocdca  (cytosol)
   Genes: NDAS_RS07005 and NDAS_RS06355

18. Lysophospholipase L2 (2-acylglycerophosphotidate, n-C16:1) (rxn08821_c0), EC 3.1.1.5
   H2O + 2-hexadec-9-enoyl-sn-glycerol 3-phosphate ⇌ 2 H+ + Glycerol-3-phosphate + hexadecenoate  (cytosol)
   Genes: NDAS_RS07005 and NDAS_RS06355

19. glycerol-3-phosphate acyltransferase (C12:0) (rxn08546_c0), EC 2.3.1.15
   Glycerol-3-phosphate + Dodecanoyl-ACP → ACP + 1-dodecanoyl-sn-glycerol 3-phosphate  (cytosol)
   Genes: NDAS_RS20540

20. 1-tetradecanoyl-sn-glycerol 3-phosphate O-acyltransferase (n-C12:0) (rxn08083_c0), EC 2.3.1.51
   H+ + Dodecanoyl-ACP + 1-dodecanoyl-sn-glycerol 3-phosphate → ACP + 1,2-didodecanoyl-sn-glycerol 3-phosphate  (cytosol)
   Genes: NDAS_RS00975 and NDAS_RS09180 and NDAS_RS15440 and NDAS_RS12605

21. CDP-diacylglycerol synthetase (n-C12:0) (rxn08306_c0), EC 2.7.7.41
   CTP + 1,2-didodecanoyl-sn-glycerol 3-phosphate ⇌ PPi + H+ + CDP-1,2-didodecanoylglycerol  (cytosol)
   Genes: NDAS_RS01230

22. Phosphatidylserine syntase (n-C12:0) (rxn09205_c0), EC 2.7.8.8
   L-Serine + CDP-1,2-didodecanoylglycerol → CMP + 2 H+ + phosphatidylserine didodecanoyl  (cytosol)
   Genes: NDAS_RS13945

23. Phosphatidylserine decarboxylase (n-C12:0) (rxn09197_c0), EC 4.1.1.65
   2 H+ + phosphatidylserine didodecanoyl ⇌ CO2 + phosphatidylethanolamine didodecanoyl  (cytosol)
   Genes: NDAS_RS13940

24. Phosphatidylglycerol synthase (n-C12:0) (rxn09108_c0), EC 2.7.8.5
   Glycerol-3-phosphate + CDP-1,2-didodecanoylglycerol ⇌ CMP + Phosphatidylglycerophosphate didodecanoyl  (cytosol)
   Genes: NDAS_RS07305 and NDAS_RS01450 and NDAS_RS19135 and NDAS_RS04085 and NDAS_RS03245

25. Phosphatidylglycerol synthase (n-C18:0) (rxn09113_c0), EC 2.7.8.5
   Glycerol-3-phosphate + CDP-1,2-dioctadecanoylglycerol ⇌ CMP + Phosphatidylglycerophosphate dioctadecanoyl  (cytosol)
   Genes: NDAS_RS01450 and NDAS_RS07305 and NDAS_RS19135 and NDAS_RS04085 and NDAS_RS03245

26. phosphatidylglycerol phosphate phosphatase (n-C18:0) (rxn09106_c0), EC 3.1.3.27
   H2O + Phosphatidylglycerophosphate dioctadecanoyl → Phosphate + H+ + Phosphatidylglycerol dioctadecanoyl  (cytosol)

27. Lysophospholipase L2 (2-acylglycerophosphotidate, n-C16:0) (rxn08820_c0), EC 3.1.1.5
   H2O + 2-hexadecanoyl-sn-glycerol 3-phosphate ⇌ 2 H+ + Glycerol-3-phosphate + Palmitate  (cytosol)
   Genes: NDAS_RS07005 and NDAS_RS06355

28. glycerol-3-phosphate acyltransferase (C14:0) (rxn08547_c0), EC 2.3.1.15
   Glycerol-3-phosphate + Myristoyl-ACP → ACP + 1-tetradecanoyl-sn-glycerol 3-phosphate  (cytosol)
   Genes: NDAS_RS20540

29. 1-tetradecanoyl-sn-glycerol 3-phosphate O-acyltransferase (n-C14:0) (rxn08084_c0), EC 2.3.1.51
   H+ + Myristoyl-ACP + 1-tetradecanoyl-sn-glycerol 3-phosphate → ACP + 1,2-ditetradecanoyl-sn-glycerol 3-phosphate  (cytosol)
   Genes: NDAS_RS00975 and NDAS_RS09180 and NDAS_RS15440 and NDAS_RS12605

30. CDP-diacylglycerol synthetase (n-C14:0) (rxn08307_c0), EC 2.7.7.41
   CTP + 1,2-ditetradecanoyl-sn-glycerol 3-phosphate ⇌ PPi + H+ + CDP-1,2-ditetradecanoylglycerol  (cytosol)
   Genes: NDAS_RS01230

31. Phosphatidylserine syntase (n-C14:0) (rxn09206_c0), EC 2.7.8.8
   L-Serine + CDP-1,2-ditetradecanoylglycerol → CMP + 2 H+ + phosphatidylserine ditetradecanoyl  (cytosol)
   Genes: NDAS_RS13945

32. Phosphatidylserine decarboxylase (n-C14:0) (rxn09198_c0), EC 4.1.1.65
   2 H+ + phosphatidylserine ditetradecanoyl ⇌ CO2 + phosphatidylethanolamine ditetradecanoyl  (cytosol)
   Genes: NDAS_RS13940

33. Phosphatidylglycerol synthase (n-C14:0) (rxn09109_c0), EC 2.7.8.5
   Glycerol-3-phosphate + CDP-1,2-ditetradecanoylglycerol ⇌ CMP + Phosphatidylglycerophosphate ditetradecanoyl  (cytosol)
   Genes: NDAS_RS07305 and NDAS_RS01450 and NDAS_RS19135 and NDAS_RS04085 and NDAS_RS03245

34. Lysophospholipase L1 (2-acylglycerophosphotidate, n-C14:0) (periplasm) (rxn08797_c0), EC 3.1.1.5
   H2O + 1-tetradecanoyl-sn-glycerol 3-phosphate ⇌ H+ + Glycerol-3-phosphate + Myristic acid  (cytosol)
   Genes: NDAS_RS07005 and NDAS_RS06355

35. glycerol-3-phosphate acyltransferase (C18:1) (rxn08552_c0), EC 2.3.1.15
   2 H+ + Glycerol-3-phosphate + Octadecenoyl-ACP → ACP + 1-octadec-11-enoyl-sn-glycerol 3-phosphate  (cytosol)
   Genes: NDAS_RS20540

36. 1-octadec-7-enoyl-sn-glycerol 3-phosphate O-acyltransferase (n-C18:1) (rxn08089_c0), EC 2.3.1.51
   H+ + Octadecenoyl-ACP + 1-octadec-11-enoyl-sn-glycerol 3-phosphate → ACP + 1,2-dioctadec-11-enoyl-sn-glycerol 3-phosphate  (cytosol)
   Genes: NDAS_RS00975 and NDAS_RS09180 and NDAS_RS15440 and NDAS_RS12605

37. CDP-diacylglycerol synthetase (n-C18:1) (rxn08312_c0), EC 2.7.7.41
   CTP + 1,2-dioctadec-11-enoyl-sn-glycerol 3-phosphate ⇌ PPi + H+ + CDP-1,2-dioctadec-11-enoylglycerol  (cytosol)
   Genes: NDAS_RS01230

38. Phosphatidylserine syntase (n-C18:1) (rxn09211_c0), EC 2.7.8.8
   L-Serine + CDP-1,2-dioctadec-11-enoylglycerol → CMP + 2 H+ + phosphatidylserine dioctadec-11-enoyl  (cytosol)
   Genes: NDAS_RS13945

39. Phosphatidylserine decarboxylase (n-C18:1) (rxn09203_c0), EC 4.1.1.65
   2 H+ + phosphatidylserine dioctadec-11-enoyl ⇌ CO2 + phosphatidylethanolamine dioctadec-11-enoyl  (cytosol)
   Genes: NDAS_RS13940

40. Phosphatidylglycerol synthase (n-C14:1) (rxn09110_c0), EC 2.7.8.5
   Glycerol-3-phosphate + CDP-1,2-ditetradec-7-enoylglycerol ⇌ CMP + Phosphatidylglycerophosphate ditetradec-7-enoyl  (cytosol)
   Genes: NDAS_RS07305 and NDAS_RS01450 and NDAS_RS19135 and NDAS_RS04085 and NDAS_RS03245

41. Lysophospholipase L2 (2-acylglycerophosphotidate, n-C14:0) (rxn08818_c0), EC 3.1.1.5
   H2O + 2-tetradecanoyl-sn-glycerol 3-phosphate ⇌ 2 H+ + Glycerol-3-phosphate + Myristic acid  (cytosol)
   Genes: NDAS_RS07005 and NDAS_RS06355

42. glycerol-3-phosphate acyltransferase (C14:1) (rxn08548_c0), EC 2.3.1.15
   2 H+ + Glycerol-3-phosphate + Tetradecenoyl-ACP → ACP + 1-tetradec-7-enoyl-sn-glycerol 3-phosphate  (cytosol)
   Genes: NDAS_RS20540

43. Lysophospholipase L1 (2-acylglycerophosphotidate, n-C14:1) (periplasm) (rxn08798_c0), EC 3.1.1.5
   H2O + 1-tetradec-7-enoyl-sn-glycerol 3-phosphate → 2 H+ + Glycerol-3-phosphate + tetradecenoate  (cytosol)
   Genes: NDAS_RS07005 and NDAS_RS06355

44. glycerol-3-phosphate acyltransferase (C16:1) (rxn08550_c0), EC 2.3.1.15
   2 H+ + Glycerol-3-phosphate + Hexadecenoyl-ACP → ACP + 1-hexadec-9-enoyl-sn-glycerol 3-phosphate  (cytosol)
   Genes: NDAS_RS20540

45. 1-hexadec-7-enoyl-sn-glycerol 3-phosphate O-acyltransferase (n-C16:1) (rxn08087_c0), EC 2.3.1.51
   H+ + Hexadecenoyl-ACP + 1-hexadec-9-enoyl-sn-glycerol 3-phosphate → ACP + 1,2-dihexadec-9-enoyl-sn-glycerol 3-phosphate  (cytosol)
   Genes: NDAS_RS00975 and NDAS_RS09180 and NDAS_RS15440 and NDAS_RS12605

46. CDP-diacylglycerol synthetase (n-C16:1) (rxn08310_c0), EC 2.7.7.41
   CTP + 1,2-dihexadec-9-enoyl-sn-glycerol 3-phosphate ⇌ PPi + H+ + CDP-1,2-dihexadec-9-enoylglycerol  (cytosol)
   Genes: NDAS_RS01230

47. Phosphatidylserine syntase (n-C16:1) (rxn09209_c0), EC 2.7.8.8
   L-Serine + CDP-1,2-dihexadec-9-enoylglycerol → CMP + 2 H+ + phosphatidylserine dihexadec-9-enoyl  (cytosol)
   Genes: NDAS_RS13945

48. Phosphatidylserine decarboxylase (n-C16:1) (rxn09201_c0), EC 4.1.1.65
   2 H+ + phosphatidylserine dihexadec-9-enoyl ⇌ CO2 + phosphatidylethanolamine dihexadec-9enoyl  (cytosol)
   Genes: NDAS_RS13940

49. Phosphatidylglycerol synthase (n-C16:1) (rxn09112_c0), EC 2.7.8.5
   Glycerol-3-phosphate + CDP-1,2-dihexadec-9-enoylglycerol ⇌ CMP + Phosphatidylglycerophosphate dihexadec-9-enoyl  (cytosol)
   Genes: NDAS_RS07305 and NDAS_RS01450 and NDAS_RS19135 and NDAS_RS04085 and NDAS_RS03245

50. Lysophospholipase L1 (2-acylglycerophosphotidate, n-C16:1) (periplasm) (rxn08800_c0), EC 3.1.1.5
   H2O + 1-hexadec-9-enoyl-sn-glycerol 3-phosphate ⇌ 2 H+ + Glycerol-3-phosphate + hexadecenoate  (cytosol)
   Genes: NDAS_RS07005 and NDAS_RS06355

51. glycerol-3-phosphate acyltransferase (C16:0) (rxn08549_c0), EC 2.3.1.15
   2 H+ + Glycerol-3-phosphate + Palmitoyl-ACP → ACP + 1-hexadecanoyl-sn-glycerol 3-phosphate  (cytosol)
   Genes: NDAS_RS20540

52. 1-hexadecanoyl-sn-glycerol 3-phosphate O-acyltransferase (n-C16:0) (rxn08086_c0), EC 2.3.1.51
   H+ + Palmitoyl-ACP + 1-hexadecanoyl-sn-glycerol 3-phosphate → ACP + 1,2-dihexadecanoyl-sn-glycerol 3-phosphate  (cytosol)
   Genes: NDAS_RS00975 and NDAS_RS09180 and NDAS_RS15440 and NDAS_RS12605

53. CDP-diacylglycerol synthetase (n-C16:0) (rxn08309_c0), EC 2.7.7.41
   CTP + 1,2-dihexadecanoyl-sn-glycerol 3-phosphate ⇌ PPi + H+ + CDP-1,2-dihexadecanoylglycerol  (cytosol)
   Genes: NDAS_RS01230

54. Phosphatidylserine syntase (n-C16:0) (rxn09208_c0), EC 2.7.8.8
   L-Serine + CDP-1,2-dihexadecanoylglycerol → CMP + 2 H+ + phosphatidylserine dihexadecanoyl  (cytosol)
   Genes: NDAS_RS13945

55. Phosphatidylserine decarboxylase (n-C16:0) (rxn09200_c0), EC 4.1.1.65
   2 H+ + phosphatidylserine dihexadecanoyl ⇌ CO2 + phosphatidylethanolamine dihexadecanoyl  (cytosol)
   Genes: NDAS_RS13940

56. Lysophospholipase L1 (2-acylglycerophosphoglycerol, n-C16:1) (periplasm) (rxn08814_c0), EC 3.1.1.5
   H2O + 1-Acyl-sn-glycero-3-phosphoglycerol hexadec-9-enoyl ⇌ H+ + Glycerophosphoglycerol + hexadecenoate  (cytosol)
   Genes: NDAS_RS07005 and NDAS_RS06355

57. Glycerophosphodiester phosphodiesterase (Glycerophosphoglycerol) (rxn08669_c0), EC 3.1.4.46
   H2O + Glycerophosphoglycerol → H+ + Glycerol-3-phosphate + Glycerol  (cytosol)
   Genes: NDAS_RS02915 and NDAS_RS20625 and NDAS_RS03880 and NDAS_RS11260 and NDAS_RS19175

58. Lysophospholipase L2 (2-acylglycerophosphoglycerol, n-C12:0) (rxn08845_c0), EC 3.1.1.5
   H2O + 2-Acyl-sn-glycero-3-phosphoglycerol dodecanoyl ⇌ H+ + ddca + Glycerophosphoglycerol  (cytosol)
   Genes: NDAS_RS07005 and NDAS_RS06355

59. Lysophospholipase L1 (2-acylglycerophosphoethanolamine, n-C12:0) (periplasm) (rxn08803_c0), EC 3.1.1.5
   H2O + 1-Acyl-sn-glycero-3-phosphoethanolamine dodecanoyl ⇌ H+ + Glycerophosphoethanolamine + ddca  (cytosol)
   Genes: NDAS_RS07005 and NDAS_RS06355

60. Lysophospholipase L2 (2-acylglycerophosphoethanolamine, n-C18:1) (rxn08844_c0), EC 3.1.1.5
   H2O + 2-Acyl-sn-glycero-3-phosphoethanolamine octadec-11-enoyl ⇌ H+ + Glycerophosphoethanolamine + octadecenoate  (cytosol)
   Genes: NDAS_RS07005 and NDAS_RS06355

61. Lysophospholipase L2 (2-acylglycerophosphoethanolamine, n-C14:0) (rxn08839_c0), EC 3.1.1.5
   H2O + 2-Acyl-sn-glycero-3-phosphoethanolamine tetradecanoyl ⇌ H+ + Glycerophosphoethanolamine + Myristic acid  (cytosol)
   Genes: NDAS_RS07005 and NDAS_RS06355

62. Lysophospholipase L2 (2-acylglycerophosphoethanolamine, n-C18:0) (rxn08843_c0), EC 3.1.1.5
   H2O + 2-Acyl-sn-glycero-3-phosphoethanolamine (n-C18:0) ⇌ H+ + Glycerophosphoethanolamine + ocdca  (cytosol)
   Genes: NDAS_RS07005 and NDAS_RS06355

63. Lysophospholipase L1 (2-acylglycerophosphoethanolamine, n-C14:0) (periplasm) (rxn08804_c0), EC 3.1.1.5
   H2O + 1-Acyl-sn-glycero-3-phosphoethanolamine tetradecanoyl ⇌ H+ + Glycerophosphoethanolamine + Myristic acid  (cytosol)
   Genes: NDAS_RS07005 and NDAS_RS06355

64. sn-Glycero-3-phosphoethanolamine glycerophosphohydrolase (rxn01073_c0), EC 3.1.4.2, 3.1.4.46
   H2O + Glycerophosphoethanolamine → H+ + Glycerol-3-phosphate + Aminoethanol  (cytosol)
   Genes: NDAS_RS02915 and NDAS_RS20625 and NDAS_RS03880 and NDAS_RS11260 and NDAS_RS19175
   KEGG R01470

65. Lysophospholipase L1 (2-acylglycerophosphoethanolamine, n-C16:0) (periplasm) (rxn08806_c0), EC 3.1.1.5
   H2O + 1-Acyl-sn-glycero-3-phosphoethanolamine hexadecanoyl ⇌ H+ + Palmitate + Glycerophosphoethanolamine  (cytosol)
   Genes: NDAS_RS07005 and NDAS_RS06355

66. Lysophospholipase L1 (2-acylglycerophosphoglycerol, n-C16:0) (periplasm) (rxn08813_c0), EC 3.1.1.5
   H2O + 1-Acyl-sn-glycero-3-phosphoglycerol hexadecanoyl ⇌ H+ + Palmitate + Glycerophosphoglycerol  (cytosol)
   Genes: NDAS_RS07005 and NDAS_RS06355

67. Lysophospholipase L2 (2-acylglycerophosphoglycerol, n-C16:0) (rxn08848_c0), EC 3.1.1.5
   H2O + 2-Acyl-sn-glycero-3-phosphoglycerol hexadecanoyl ⇌ H+ + Palmitate + Glycerophosphoglycerol  (cytosol)
   Genes: NDAS_RS07005 and NDAS_RS06355

68. Lysophospholipase L1 (2-acylglycerophosphoglycerol, n-C18:0) (periplasm) (rxn08815_c0), EC 3.1.1.5
   H2O + 1-Acyl-sn-glycero-3-phosphoglycerol octadecanoyl ⇌ H+ + ocdca + Glycerophosphoglycerol  (cytosol)
   Genes: NDAS_RS07005 and NDAS_RS06355

69. Lysophospholipase L2 (2-acylglycerophosphoglycerol, n-C18:0) (rxn08850_c0), EC 3.1.1.5
   H2O + 2-Acyl-sn-glycero-3-phosphoglycerol octadecanoyl ⇌ H+ + ocdca + Glycerophosphoglycerol  (cytosol)
   Genes: NDAS_RS07005 and NDAS_RS06355

70. Lysophospholipase L1 (2-acylglycerophosphoglycerol, n-C14:1) (periplasm) (rxn08812_c0), EC 3.1.1.5
   H2O + 1-Acyl-sn-glycero-3-phosphoglycerol tetradec-7-enoyl ⇌ H+ + Glycerophosphoglycerol + tetradecenoate  (cytosol)
   Genes: NDAS_RS07005 and NDAS_RS06355

71. Lysophospholipase L2 (2-acylglycerophosphoglycerol, n-C14:0) (rxn08846_c0), EC 3.1.1.5
   H2O + 2-Acyl-sn-glycero-3-phosphoglycerol tetradecanoyl ⇌ H+ + Glycerophosphoglycerol + Myristic acid  (cytosol)
   Genes: NDAS_RS07005 and NDAS_RS06355

72. Lysophospholipase L2 (2-acylglycerophosphoglycerol, n-C18:1) (rxn08851_c0), EC 3.1.1.5
   H2O + 2-Acyl-sn-glycero-3-phosphoglycerol octadec-11-enoyl ⇌ H+ + Glycerophosphoglycerol + octadecenoate  (cytosol)
   Genes: NDAS_RS07005 and NDAS_RS06355

73. Lysophospholipase L1 (2-acylglycerophosphoglycerol, n-C12:0) (periplasm) (rxn08810_c0), EC 3.1.1.5
   H2O + 1-Acyl-sn-glycero-3-phosphoglycerol dodecanoyl ⇌ H+ + ddca + Glycerophosphoglycerol  (cytosol)
   Genes: NDAS_RS07005 and NDAS_RS06355

74. Lysophospholipase L1 (2-acylglycerophosphoglycerol, n-C14:0) (periplasm) (rxn08811_c0), EC 3.1.1.5
   H2O + 1-Acyl-sn-glycero-3-phosphoglycerol tetradecanoyl ⇌ H+ + Glycerophosphoglycerol + Myristic acid  (cytosol)
   Genes: NDAS_RS07005 and NDAS_RS06355

75. Lysophospholipase L1 (2-acylglycerophosphoglycerol, n-C18:1) (periplasm) (rxn08816_c0), EC 3.1.1.5
   H2O + 1-Acyl-sn-glycero-3-phosphoglycerol octadec-11-enoyl ⇌ H+ + Glycerophosphoglycerol + octadecenoate  (cytosol)
   Genes: NDAS_RS07005 and NDAS_RS06355

76. Lysophospholipase L2 (2-acylglycerophosphoglycerol, n-C16:1) (rxn08849_c0), EC 3.1.1.5
   H2O + 2-Acyl-sn-glycero-3-phosphoglycerol hexadec-9-enoyl ⇌ H+ + Glycerophosphoglycerol + hexadecenoate  (cytosol)
   Genes: NDAS_RS07005 and NDAS_RS06355

77. Lysophospholipase L2 (2-acylglycerophosphoethanolamine, n-C16:1) (rxn08842_c0), EC 3.1.1.5
   H2O + 2-Acyl-sn-glycero-3-phosphoethanolamine hexadec-9-enoyl ⇌ H+ + Glycerophosphoethanolamine + hexadecenoate  (cytosol)
   Genes: NDAS_RS07005 and NDAS_RS06355

78. Lysophospholipase L1 (2-acylglycerophosphoethanolamine, n-C14:1) (periplasm) (rxn08805_c0), EC 3.1.1.5
   H2O + 1-Acyl-sn-glycero-3-phosphoethanolamine tetradec-7-enoyl ⇌ H+ + Glycerophosphoethanolamine + tetradecenoate  (cytosol)
   Genes: NDAS_RS07005 and NDAS_RS06355

79. 1-tetradec-7-enoyl-sn-glycerol 3-phosphate O-acyltransferase (n-C14:1) (rxn08085_c0), EC 2.3.1.51
   H+ + Tetradecenoyl-ACP + 1-tetradec-7-enoyl-sn-glycerol 3-phosphate → ACP + 1,2-ditetradec-7-enoyl-sn-glycerol 3-phosphate  (cytosol)
   Genes: NDAS_RS00975 and NDAS_RS09180 and NDAS_RS15440 and NDAS_RS12605

80. CDP-diacylglycerol synthetase (n-C14:1) (rxn08308_c0), EC 2.7.7.41
   CTP + 1,2-ditetradec-7-enoyl-sn-glycerol 3-phosphate ⇌ PPi + H+ + CDP-1,2-ditetradec-7-enoylglycerol  (cytosol)
   Genes: NDAS_RS01230

81. Phosphatidylserine syntase (n-C14:1) (rxn09207_c0), EC 2.7.8.8
   L-Serine + CDP-1,2-ditetradec-7-enoylglycerol → CMP + 2 H+ + phosphatidylserine ditetradec-7-enoyl  (cytosol)
   Genes: NDAS_RS13945

82. Phosphatidylserine decarboxylase (n-C14:1) (rxn09199_c0), EC 4.1.1.65
   2 H+ + phosphatidylserine ditetradec-7-enoyl ⇌ CO2 + phosphatidylethanolamine ditetradec-7-enoyl  (cytosol)
   Genes: NDAS_RS13940

83. 1-octadecanoyl-sn-glycerol 3-phosphate O-acyltransferase (n-C18:0) (rxn08088_c0), EC 2.3.1.51
   2 H+ + Octadecanoyl-ACP + 1-octadecanoyl-sn-glycerol 3-phosphate → ACP + 1,2-dioctadecanoyl-sn-glycerol 3-phosphate  (cytosol)
   Genes: NDAS_RS00975 and NDAS_RS09180 and NDAS_RS15440 and NDAS_RS12605

84. CDP-diacylglycerol synthetase (n-C18:0) (rxn08311_c0), EC 2.7.7.41
   CTP + 1,2-dioctadecanoyl-sn-glycerol 3-phosphate ⇌ PPi + H+ + CDP-1,2-dioctadecanoylglycerol  (cytosol)
   Genes: NDAS_RS01230

85. Phosphatidylserine syntase (n-C18:0) (rxn09210_c0), EC 2.7.8.8
   L-Serine + CDP-1,2-dioctadecanoylglycerol → CMP + 2 H+ + phosphatidylserine dioctadecanoyl  (cytosol)
   Genes: NDAS_RS13945

86. Phosphatidylserine decarboxylase (n-C18:0) (rxn09202_c0), EC 4.1.1.65
   2 H+ + phosphatidylserine dioctadecanoyl ⇌ CO2 + phosphatidylethanolamine dioctadecanoyl  (cytosol)
   Genes: NDAS_RS13940

87. sn-Glycero-3-phosphocholine glycerophosphohydrolase (rxn00758_c0), EC 3.1.4.2, 3.1.4.46
   H2O + Glycerophosphocholine → H+ + Glycerol-3-phosphate + Choline  (cytosol)
   Genes: NDAS_RS02915 and NDAS_RS20625 and NDAS_RS03880 and NDAS_RS11260 and NDAS_RS19175
   KEGG R01030

88. Lysophospholipase L2 (2-acylglycerophosphoglycerol, n-C14:1) (rxn08847_c0), EC 3.1.1.5
   H2O + 2-Acyl-sn-glycero-3-phosphoglycerol tetradec-7-enoyl → H+ + Glycerophosphoglycerol + tetradecenoate  (cytosol)
   Genes: NDAS_RS07005 and NDAS_RS06355

89. Lysophospholipase L2 (2-acylglycerophosphoethanolamine, n-C14:1) (rxn08840_c0), EC 3.1.1.5
   H2O + 2-Acyl-sn-glycero-3-phosphoethanolamine tetradec-7-enoyl → H+ + Glycerophosphoethanolamine + tetradecenoate  (cytosol)
   Genes: NDAS_RS07005 and NDAS_RS06355

90. Lysophospholipase L1 (2-acylglycerophosphoethanolamine, n-C18:0) (periplasm) (rxn08808_c0), EC 3.1.1.5
   H2O + H+ + L-2-Lysophosphatidylethanolamine → Glycerophosphoethanolamine + ocdca  (cytosol)
   Genes: NDAS_RS07005 and NDAS_RS06355

91. Lysophospholipase L2 (2-acylglycerophosphotidate, n-C14:1) (rxn08819_c0), EC 3.1.1.5
   H2O + 2-tetradec-7-enoyl-sn-glycerol 3-phosphate → 2 H+ + Glycerol-3-phosphate + tetradecenoate  (cytosol)
   Genes: NDAS_RS07005 and NDAS_RS06355

Genes: NDAS_RS07005, NDAS_RS06355, NDAS_RS00975, NDAS_RS09180, NDAS_RS15440, NDAS_RS12605, NDAS_RS01230, NDAS_RS13945, NDAS_RS02915, NDAS_RS20625, NDAS_RS03880, NDAS_RS11260, NDAS_RS19175, NDAS_RS13940, NDAS_RS00980, NDAS_RS20540, NDAS_RS07305, NDAS_RS01450, NDAS_RS19135, NDAS_RS04085, NDAS_RS03245, NDAS_RS18075